One subsystem of AGORA2 Acinetobacter baumannii ATCC 19606, a genome-scale metabolic model of Acinetobacter baumannii ATCC 19606, version 2.01: 12 reactions and 24 genes.

reaction | equation | compartment | EC | gene rule | PMID
Acetyl-CoA:acetoacetyl-CoA transferase, reversible | Acetoacetyl-CoA + Acetate <-> Acetoacetate + Acetyl-CoA | cytosol | 2.8.3.8 | DJ41_RS18790 and unknown gene | -
acetoin dehydrogenase complex | (R)-Acetoin + Coenzyme A + Nicotinamide adenine dinucleotide <-> Acetaldehyde + Acetyl-CoA + proton + Nicotinamide adenine dinucleotide - reduced | cytosol | 2.3.1.190 | DJ41_RS18945 and DJ41_RS18950 and DJ41_RS18940 and DJ41_RS18955 | -
Acetyl-CoA:butyrate-CoA transferase, reversible | Acetate + Butanoyl-CoA <-> Acetyl-CoA + Butyrate | cytosol | 2.8.3.8 | DJ41_RS18790 and unknown gene | -
acyl-CoA dehydrogenase (hexanoyl-CoA) | proton + trans-Hex-2-enoyl-CoA + Nicotinamide adenine dinucleotide - reduced <-> Hexanoyl-CoA (n-C6:0CoA) + Nicotinamide adenine dinucleotide | cytosol | 1.3.8.1 | DJ41_RS17885 or DJ41_RS12395 or DJ41_RS15875 or DJ41_RS15270 or DJ41_RS12190 or DJ41_RS09240 | -
R R butanediol dehydrogenase | R R 2 3 Butanediol + Nicotinamide adenine dinucleotide <-> (R)-Acetoin + proton + Nicotinamide adenine dinucleotide - reduced | cytosol | 1.1.1.4 | DJ41_RS18930 | -
Hydroxymethylglutaryl-CoA lyase | Hydroxymethylglutaryl-CoA -> Acetoacetate + Acetyl-CoA | cytosol | 4.1.3.4 | DJ41_RS22675 or DJ41_RS22430 | -
malate decarboxylating oxidoreductase (decarboxylating) | D-Malate + Nicotinamide adenine dinucleotide -> Carbon dioxide + Nicotinamide adenine dinucleotide - reduced + Pyruvate | cytosol | 1.1.1.83 | DJ41_RS04745 and DJ41_RS04745 | -
acetoacetyl-CoA reductase reversible | Acetoacetyl-CoA + proton + Nicotinamide adenine dinucleotide phosphate - reduced -> (S)-3-hydroxybutanoyl-CoA(4-) + Nicotinamide adenine dinucleotide phosphate | cytosol | - | DJ41_RS22605 | -
(S)-3-Hydroxybutanoyl-coa[c] 3-epimerase | (S)-3-hydroxybutanoyl-CoA(4-) <-> (R)-3-hydroxybutanoyl-CoA(4-) | cytosol | 5.1.2.3 | DJ41_RS08390 or DJ41_RS12775 | -
(S,S)-Butane-2,3-diol:NAD+ oxidoreductase | (S,S)-2,3-Butanediol + Nicotinamide adenine dinucleotide <-> (S)-Acetoin + proton + Nicotinamide adenine dinucleotide - reduced | cytosol | 1.1.1.76 | DJ41_RS18930 or DJ41_RS18935 | -
acyl-CoA dehydrogenase (butanoyl-CoA) | crotonoyl-CoA(4-) + proton + Nicotinamide adenine dinucleotide - reduced <-> Butanoyl-CoA + Nicotinamide adenine dinucleotide | cytosol | 1.3.8.1 | (DJ41_RS17885 or DJ41_RS12395 or DJ41_RS15875 or DJ41_RS15270 or DJ41_RS12190 or DJ41_RS09240) or (DJ41_RS22565 or DJ41_RS20700 or DJ41_RS09280 or DJ41_RS22620) | -
acyl-CoA dehydrogenase (butanoyl-CoA) | Butanoyl-CoA + Flavin adenine dinucleotide oxidized -> crotonoyl-CoA(4-) + Flavin adenine dinucleotide reduced | cytosol | - | DJ41_RS22695 | -

Subsystem: Butanoate metabolism